One subsystem of AGORA2 Blautia nov ERR1022424, a genome-scale metabolic model of Blautia nov ERR1022424, version 2.01: 4 reactions and 4 genes.

- Coproporphyrinogen III + 2 H+ + O2 => 2 CO2 + 2 H2O + Protoporphyrinogen IX in the cytosol. Coproporphyrinogen Oxidase (O2 Required) (EC 1.3.3.3), encoded by ERR1022424.contigs.RAST.CDS.1213.
- L-Glutamate 1-semialdehyde <=> 5-Amino-4-oxopentanoate in the cytosol. glutamate-1-semialdehyde aminotransferase (EC 5.4.3.8), encoded by ERR1022424.contigs.RAST.CDS.3732.
- 2 5-Amino-4-oxopentanoate => 2 H2O + H+ + Porphobilinogen in the cytosol. Porphobilinogen Synthase (EC 4.2.1.24), encoded by ERR1022424.contigs.RAST.CDS.3731.
- H2O + 4 Porphobilinogen => Hydroxymethylbilane + 4 Ammonium in the cytosol. Hydroxymethylbilane Synthase (EC 2.5.1.61, 4.3.1.8), encoded by ERR1022424.contigs.RAST.CDS.3730.

Genes: ERR1022424.contigs.RAST.CDS.1213, ERR1022424.contigs.RAST.CDS.3732, ERR1022424.contigs.RAST.CDS.3730, ERR1022424.contigs.RAST.CDS.3731

Subsystem: Heme synthesis